I46 (AGStecher/OMM12-Resource): L-lysine biosynthesis I
Organism: [Clostridium] innocuum
8 reactions and 5 genes.

1. ATP:L-aspartate 4-phosphotransferase (rxn00337_c0), EC 2.7.2.4
   ATP + L-Aspartate ⇌ ADP + 4-Phospho-L-aspartate  (cytosol)
   Genes: QQR28003_1

2. L-Aspartate-4-semialdehyde:NADP+ oxidoreductase (phosphorylating) (rxn01643_c0), EC 1.2.1.11
   Phosphate + NADP + L-Aspartate4-semialdehyde ⇌ H+ + NADPH + 4-Phospho-L-aspartate  (cytosol)
   Genes: QQR25250_1

3. L-Aspartate-4-semialdehyde hydro-lyase (adding pyruvate and cyclizing) (rxn01644_c0), EC 4.3.3.7, 4.2.1.52
   Pyruvate + L-Aspartate4-semialdehyde → H2O + H+ + (2S,4S)-4-Hydroxy-2,3,4,5-tetrahydrodipicolinate  (cytosol)
   Genes: QQR28005_1

4. 2,3,4,5-Tetrahydrodipicolinate:NAD+ oxidoreductase (rxn02928_c0), EC 1.17.1.8, 1.3.1.26
   H+ + NADH + (2S,4S)-4-Hydroxy-2,3,4,5-tetrahydrodipicolinate → H2O + NAD + tetrahydrodipicolinate  (cytosol)

5. 2,3,4,5-Tetrahydrodipicolinate:NADP+ oxidoreductase (rxn02929_c0), EC 1.17.1.8, 1.3.1.26
   H+ + NADPH + (2S,4S)-4-Hydroxy-2,3,4,5-tetrahydrodipicolinate → H2O + NADP + tetrahydrodipicolinate  (cytosol)

6. LL-2,6-Diaminoheptanedioate 2-epimerase (rxn01974_c0), EC 5.1.1.7
   LL-2,6-Diaminopimelate ⇌ meso-2,6-Diaminopimelate  (cytosol)

7. meso-2,6-diaminoheptanedioate carboxy-lyase (L-lysine-forming) (rxn00313_c0), EC 4.1.1.20
   H+ + meso-2,6-Diaminopimelate → CO2 + L-Lysine  (cytosol)
   Genes: QQR28002_1

8. N-Succinyl-L-2,6-diaminoheptanedioate:2-oxoglutarate amino-transferase (rxn03087_c0), EC 2.6.1.17
   2-Oxoglutarate + N-Succinyl-L-2,6-diaminopimelate ⇌ L-Glutamate + N-Succinyl-L-2-amino-6-oxopimelate  (cytosol)
   Genes: QQR26048_1

Genes: QQR28002_1, QQR28003_1, QQR25250_1, QQR28005_1, QQR26048_1